Organism: Homo sapiens
Category: Metabolic

Reactions
1. NADH + Dihydroxyacetone phosphate + Hydrogen Ion => NAD + Glycerol 3-phosphate; enzyme: Glycerol-3-phosphate dehydrogenase [NAD(+)], cytoplasmic (GPD1)
2. Isoeicosanoyl-CoA + Glycerol 3-phosphate => Coenzyme A + LPA(i-20:0/0:0); enzyme: Glycerol-3-phosphate acyltransferase 1, mitochondrial (GPAM)
3. LPA(i-20:0/0:0) + Isodocosanoyl-CoA => Coenzyme A + PA(i-20:0/i-22:0); enzyme: 1-acyl-sn-glycerol-3-phosphate acyltransferase alpha (AGPAT1)
4. Water + PA(i-20:0/i-22:0) => DG(i-20:0/i-22:0/0:0) + Phosphate; enzyme: Phosphatidate phosphatase LPIN1 (LPIN1)
5. Pentadecanoyl-CoA + DG(i-20:0/i-22:0/0:0) => TG(i-20:0/i-22:0/15:0) + Coenzyme A; enzyme: Diacylglycerol O-acyltransferase 1 (DGAT1)

Linked pathways
Glycolysis via Dihydroxyacetone phosphate

Proteins
Glycerol-3-phosphate acyltransferase 1, mitochondrial (GPAM, Q9HCL2); Glycerol-3-phosphate dehydrogenase [NAD(+)], cytoplasmic (GPD1, P21695); 1-acyl-sn-glycerol-3-phosphate acyltransferase alpha (AGPAT1, Q99943); Diacylglycerol O-acyltransferase 1 (DGAT1, O75907); Phosphatidate phosphatase LPIN1 (LPIN1, Q14693)

Metabolites
Coenzyme A; DG(i-20:0/i-22:0/0:0); Dihydroxyacetone phosphate; Glycerol 3-phosphate; Hydrogen Ion; Isodocosanoyl-CoA; Isoeicosanoyl-CoA; LPA(i-20:0/0:0); NAD; NADH; PA(i-20:0/i-22:0); Pentadecanoyl-CoA; Phosphate; TG(i-20:0/i-22:0/15:0); Water

Description
A triglyceride (TG, triacylglycerol, TAG, or triacylglyceride) is an ester derived from glycerol and three fatty acids. Triglycerides are the main constituents of body fat in humans and other animals, as well as vegetable fat. They are also present in the blood to enable the bidirectional transference of adipose fat and blood glucose from the liver, and are a major component of human skin oils. (Wikipedia) De novo biosynthesis of triglycerides is also known as the phosphatidic acid pathway, and it is mainly associated with the liver and adipose tissue. All membrane-localized enzymes are coloured dark green in the image. First, dihydroxyacetone phosphate (or glycerone phosphate) from glycolysis is used by the cytosolic enzyme glycerol-3-phosphate dehydrogenase [NAD(+)] to synthesize sn-glycerol 3-phosphate. Second, the mitochondrial outer membrane enzyme glycerol-3-phosphate acyltransferase esterifies an acyl-group to the sn-1 position of sn-glycerol 3-phosphate to form 1-acyl-sn-glycerol 3-phosphate (lysophosphatidic acid or LPA). The next three steps are localized to the endoplasmic reticulum membrane. The enzyme 1-acyl-sn-glycerol-3-phosphate acyltransferase converts LPA into phosphatidic acid (1,2-diacyl-sn-glycerol 3-phosphate) by esterifying an acyl-group to the sn-2 position of the glycerol backbone. Next, magnesium-dependent phosphatidate phosphatase catalyzes the conversion of phosphatidic acid into diacylglycerol. Last, the enzyme diacylglycerol O-acyltransferase synthesizes triacylglycerol from diacylglycerol and a fatty acyl-CoA.

References
PMID 18238778, PMID 21873652, PMID 16214399, PMID 8944226, PMID 24549054, PMID 7772607, PMID 14702039, PMID 17974005

Pathway: De Novo Triacylglycerol Biosynthesis TG(i-20:0/i-22:0/15:0) (SMP0040654, PW041558)